Organism: Bos taurus
Category: Metabolic

Summary
A triglyceride (TG, triacylglycerol, TAG, or triacylglyceride) is an ester derived from glycerol and three fatty acids. Triglycerides are the main constituents of body fat in humans and other animals, as well as vegetable fat. They are also present in the blood to enable the bidirectional transference of adipose fat and blood glucose from the liver, and are a major component of human skin oils (Wikipedia). De novo biosynthesis of triglycerides is also known as the phosphatidic acid pathway, and it is mainly associated with the liver and adipose tissue. All membrane-localized enzymes are coloured dark green in the image. First, dihydroxyacetone phosphate (or glycerone phosphate) from glycolysis is used by the cytosolic enzyme glycerol-3-phosphate dehydrogenase [NAD(+)] to synthesize sn-glycerol 3-phosphate. Second, the mitochondrial outer membrane enzyme glycerol-3-phosphate acyltransferase esterifies an acyl-group to the sn-1 position of sn-glycerol 3-phosphate to form 1-acyl-sn-glycerol 3-phosphate (lysophosphatidic acid or LPA). The next three steps are localized to the endoplasmic reticulum membrane. The enzyme 1-acyl-sn-glycerol-3-phosphate acyltransferase converts LPA into phosphatidic acid (1,2-diacyl-sn-glycerol 3-phosphate) by esterifying an acyl-group to the sn-2 position of the glycerol backbone. Next, magnesium-dependent phosphatidate phosphatase catalyzes the conversion of phosphatidic acid into diacylglycerol. Last, the enzyme diacylglycerol O-acyltransferase synthesizes triacylglycerol from diacylglycerol and a fatty acyl-CoA.

Reactions and transport
1. NADH + Dihydroxyacetone phosphate + Hydrogen Ion => NAD + Glycerol 3-phosphate; enzyme: Glycerol-3-phosphate dehydrogenase [NAD(+)], cytoplasmic (GPD1)
2. Eicosanoyl-CoA + Glycerol 3-phosphate => Coenzyme A + LPA(20:0/0:0); enzyme: Dihydroxyacetone phosphate acyltransferase (GNPAT)
3. Transport: LPA(20:0/0:0) [Mitochondrial Outer Membrane] => LPA(20:0/0:0) [Endoplasmic Reticulum Membrane]
4. LPA(20:0/0:0) + Gondoyl-CoA => Coenzyme A + PA(20:0/20:1(11Z)); enzyme: 1-acyl-sn-glycerol-3-phosphate acyltransferase alpha (AGPAT1)
5. PA(20:0/20:1(11Z)) + Water => DG(20:0/20:1(11Z)/0:0) + Phosphate; enzyme: Lipin 1 (LPIN1)
6. DG(20:0/20:1(11Z)/0:0) + Tetracosanoyl-CoA => Coenzyme A + TG(20:0/20:1(11Z)/24:0); enzyme: Diacylglycerol O-acyltransferase 1 (DGAT1)

Linked pathways
Glycolysis via Dihydroxyacetone phosphate

Proteins
Glycerol-3-phosphate dehydrogenase [NAD(+)], cytoplasmic (GPD1, Q5EA88); Dihydroxyacetone phosphate acyltransferase (GNPAT, A4IF87); Lipin 1 (LPIN1, E1BPE8); Diacylglycerol O-acyltransferase 1 (DGAT1, Q8MK44); 1-acyl-sn-glycerol-3-phosphate acyltransferase alpha (AGPAT1, Q95JH2)

Metabolites
Coenzyme A; DG(20:0/20:1(11Z)/0:0); Dihydroxyacetone phosphate; Eicosanoyl-CoA; Glycerol 3-phosphate; Gondoyl-CoA; Hydrogen Ion; LPA(20:0/0:0); NAD; NADH; PA(20:0/20:1(11Z)); Phosphate; TG(20:0/20:1(11Z)/24:0); Tetracosanoyl-CoA; Water

Pathway: De Novo Triacylglycerol Biosynthesis TG(20:0/20:1(11Z)/24:0) (SMP0076213, PW077229)